Sulfur metabolism in Yarrowia lipolytica CLIB122
Subsystem of blankName (bioengtaltech/eciYali5-GEM), a genome-scale metabolic model of Yarrowia lipolytica CLIB122. It holds 7 reactions and 8 genes.

1. sulfate adenylyltransferase (1025)
   H+_p+1 + ATP + sulphate + 0.728985 prot_Q6CFD2 -> diphosphate + 5'-adenylyl sulfate  (cytoplasm)
   Genes: YALI0B08184g

2. adenylyl-sulfate kinase (154)
   ATP + 5'-adenylyl sulfate + 0.0722138 prot_Q6C7J1 -> H+_p+1 + ADP + 3'-phospho-5'-adenylyl sulfate  (cytoplasm)
   Genes: YALI0E00418g

3. sulfate adenylyltransferase (ADP) (1026)
   H+_p+1 + ADP + sulphate + 0.106713 prot_Q6BZW6 -> 5'-adenylyl sulfate + phosphate  (cytoplasm)
   Genes: YALI0F30349g

4. sulfite reductase (NADPH2) (1027)
   5 H+_p+1 + 3 NADPH + sulphite + 0.0668697 prot_Q6C5P4 + 0.0932128 prot_Q6C9H5 -> 3 H2O + 3 NADP(+) + hydrogen sulfide  (cytoplasm)
   Genes: YALI0D11176g and YALI0E16368g

5. phosphoadenylyl-sulfate reductase (thioredoxin) (883)
   3'-phospho-5'-adenylyl sulfate + TRX1 + 0.124282 prot_Q6C399 + 0.317788 prot_Q6CFD3 -> 2 H+_p+1 + TRX1-disulphide + adenosine 3',5'-bismonophosphate + sulphite  (cytoplasm)
   Genes: YALI0F01496g and YALI0B08140g

6. 3',5'-bisphosphate nucleotidase (32)
   H2O + adenosine 3',5'-bismonophosphate + 0.259047 prot_Q6C055 -> phosphate + AMP  (cytoplasm)
   Genes: YALI0F27665g

7. 3'-Phospho-5'-adenylyl sulfate 3'-phosphohydrolase (R00508)
   3'-phospho-5'-adenylyl sulfate + H2O + 0.295579 prot_Q6C055 -> 5'-adenylyl sulfate + phosphate  (cytoplasm)
   Genes: YALI0F27665g